One subsystem of filtered-Reactions.tbl (DriesClose/Validation-PaRMMoSaHN), a genome-scale metabolic model of an organism or community that the file does not name: 41 reactions and 8 genes.

1. 2,5-dioxopentanoate:NADP+ 5-oxidoreductase, EC 1.2.1.3, 1.1.1.70
   H2O + NADP + 2,5-Dioxopentanoate <=> 2 H+ + 2-Oxoglutarate + NADPH  (cytosol)
   Genes: BPNJPA_01710 or BPNJPA_01715 or BPNJPA_14555

2. Ethanol:NAD+ oxidoreductase, EC 1.1.1.1
   NAD + Ethanol <=> H+ + NADH + Acetaldehyde  (cytosol)
   Genes: BPNJPA_00800

3. Acetaldehyde:NAD+ oxidoreductase, EC 1.2.1.3, 1.1.1.70
   H2O + NAD + Acetaldehyde => 2 H+ + NADH + Acetate  (cytosol)
   Genes: BPNJPA_01710 or BPNJPA_01715 or BPNJPA_14555

4. aldehyde dehydrogenase, putative / antiquitin, putative, EC 1.2.1.3, 1.1.1.70
   H2O + NADP + Acetaldehyde => 2 H+ + NADPH + Acetate  (cytosol)
   Genes: BPNJPA_01710 or BPNJPA_01715 or BPNJPA_14555

5. 3-aminopropanal:NAD+ oxidoreductase, EC 1.2.1.3, 1.1.1.70
   2 H+ + NADH + beta-Alanine <=> H2O + NAD + 3-Aminopropanal  (cytosol)
   Genes: BPNJPA_01710 or BPNJPA_01715 or BPNJPA_14555

6. Glycerol:NAD+ oxidoreductase, EC 1.1.1.1
   NAD + Glycerol <=> H+ + NADH + D-Glyceraldehyde  (cytosol)
   Genes: BPNJPA_00280 or BPNJPA_00800 or BPNJPA_09320 or BPNJPA_12300

7. D-Glyceraldehyde:NAD+ oxidoreductase, EC 1.2.1.3, 1.1.1.70
   H2O + NAD + D-Glyceraldehyde => 2 H+ + NADH + Glycerate  (cytosol)
   Genes: BPNJPA_01710 or BPNJPA_01715 or BPNJPA_14555

8. 4-Aminobutyraldehyde:NAD+ oxidoreductase, EC 1.2.1.3, 1.1.1.70
   H2O + NADP + 4-Aminobutanal => 2 H+ + NADPH + GABA  (cytosol)
   Genes: BPNJPA_01710 or BPNJPA_01715 or BPNJPA_14555

9. Retinol:NAD+ oxidoreductase, EC 1.1.1.1
   NAD + Retinol <=> H+ + NADH + Retinal  (cytosol)
   Genes: BPNJPA_00800

10. Propane-1,3-diol:NAD+ 1-oxidoreductase, EC 1.1.1.1
   H+ + NADH + Propanal <=> NAD + Optal  (cytosol)
   Genes: BPNJPA_00800 or BPNJPA_01710 or BPNJPA_01715 or BPNJPA_07535 or BPNJPA_14555

11. 4-aminobutanal:NAD+ 1-oxidoreductase, EC 1.2.1.3, 1.1.1.70
   H2O + NAD + 4-Aminobutanal => 2 H+ + NADH + GABA  (cytosol)
   Genes: BPNJPA_01710 or BPNJPA_01715 or BPNJPA_14555

12. Phenylethylalcohol:NAD+ oxidoreductase, EC 1.1.1.1
   NAD + 2-phenylethanol <=> H+ + NADH + alpha-Tolualdehyde  (cytosol)
   Genes: BPNJPA_00800

13. Indole-3-acetaldehyde:NAD+ oxidoreductase, EC 1.2.1.3, 1.1.1.70
   H2O + NAD + Indoleacetaldehyde <=> 2 H+ + NADH + Indoleacetate  (cytosol)
   Genes: BPNJPA_01710 or BPNJPA_01715 or BPNJPA_14555

14. 2-Propyn-1-al:NAD+ oxidoreductase, EC 1.2.1.3, 1.1.1.70
   H2O + NAD + 2-Propyn-1-al <=> 2 H+ + NADH + Propynoate  (cytosol)
   Genes: BPNJPA_01710 or BPNJPA_01715 or BPNJPA_14555

15. D-Glucuronolactone:NAD+ oxidoreductase, EC 1.2.1.3, 1.1.1.70
   2 H2O + NAD + Glucurone => 3 H+ + NADH + D-Glucarate  (cytosol)
   Genes: BPNJPA_01710 or BPNJPA_01715 or BPNJPA_14555

16. 4-Trimethylammoniobutanal:NAD+ 1-oxidoreductase, EC 1.2.1.3, 1.1.1.70
   H2O + NAD + 4-Trimethylammoniobutanal <=> 2 H+ + NADH + gamma-butyrobetaine  (cytosol)
   Genes: BPNJPA_01710 or BPNJPA_01715 or BPNJPA_14555

17. 3,4-Dihydroxyphenylacetaldehyde:NAD+ oxidoreductase, EC 1.2.1.3, 1.1.1.70
   H2O + NAD + Protocatechuatealdehyde <=> 2 H+ + NADH + Homoprotocatechuate  (cytosol)
   Genes: BPNJPA_01710 or BPNJPA_01715 or BPNJPA_14555

18. (S)-Methylmalonate semialdehyde:NAD+ oxidoreductase, EC 1.2.1.3, 1.1.1.70
   H2O + NAD + 3-Oxo-2-methylpropanoate <=> 2 H+ + NADH + Methylmalonate  (cytosol)
   Genes: BPNJPA_01710 or BPNJPA_01715 or BPNJPA_14555

19. Imidazole acetaldehyde:NAD+ oxidoreductase, EC 1.2.1.3, 1.1.1.70
   H2O + NAD + Imidazole acetaldehyde <=> 2 H+ + NADH + 4-Imidazoleacetate  (cytosol)
   Genes: BPNJPA_01710 or BPNJPA_01715 or BPNJPA_14555

20. 4-Hydroxyphenylethanol:NAD+ oxidoreductase, EC 1.1.1.1
   NAD + Tyrosol <=> H+ + NADH + 4-Hydroxyphenylacetaldehyde  (cytosol)
   Genes: BPNJPA_00800

21. rxn03282, EC 1.1.1.1
   NAD + 5beta-Cholestane-3alpha,7alpha,26-triol <=> H+ + NADH + 3alpha,7alpha-Dihydroxy-5beta-cholestan-26-al  (cytosol)
   Genes: BPNJPA_00800

22. 3alpha,7alpha-Dihydroxy-5beta-cholestan-26-al:NAD+ oxidoreductase, EC 1.2.1.3, 1.1.1.70
   H2O + NAD + 3alpha,7alpha-Dihydroxy-5beta-cholestan-26-al <=> 2 H+ + NADH + 3alpha,7alpha-Dihydroxy-5beta-cholestanate  (cytosol)
   Genes: BPNJPA_01710 or BPNJPA_01715 or BPNJPA_14555

23. 3,4-Dihydroxyphenylethyleneglycol:NAD+ oxidoreductase, EC 1.1.1.1
   NAD + 3,4-Dihydroxyphenylethyleneglycol <=> H+ + NADH + 3,4-Dihydroxymandelaldehyde  (cytosol)
   Genes: BPNJPA_00800

24. 3,4-Dihydroxymandelaldehyde:NAD+ oxidoreductase, EC 1.2.1.3, 1.1.1.70
   H2O + NAD + 3,4-Dihydroxymandelaldehyde <=> 2 H+ + NADH + Dihydroxymandelic acid  (cytosol)
   Genes: BPNJPA_01710 or BPNJPA_01715 or BPNJPA_14555

25. 3-Methoxy-4-hydroxyphenylglycolaldehyde:NAD+ oxidoreductase, EC 1.2.1.3, 1.1.1.70
   H2O + NAD + 3-Methoxy-4-hydroxyphenylglycolaldehyde <=> 2 H+ + NADH + Vanillylmandelic acid  (cytosol)
   Genes: BPNJPA_01710 or BPNJPA_01715 or BPNJPA_14555

26. 5-Hydroxyindoleacetaldehyde:NAD+ oxidoreductase, EC 1.2.1.3, 1.1.1.70
   H2O + NAD + 5-Hydroxyindoleacetaldehyde <=> 2 H+ + NADH + 5-Hydroxyindoleacetate  (cytosol)
   Genes: BPNJPA_01710 or BPNJPA_01715 or BPNJPA_14555

27. N4-Acetylaminobutanal:NAD+ oxidoreductase, EC 1.2.1.3, 1.1.1.70
   H2O + NAD + N4-Acetylaminobutanal <=> 2 H+ + NADH + 4-Acetamidobutanoate  (cytosol)
   Genes: BPNJPA_01710 or BPNJPA_01715 or BPNJPA_14555

28. Chloroacetaldehyde:NAD+ oxidoreductase, EC 1.2.1.3, 1.1.1.70
   H2O + NAD + 2-Chloroethanal <=> 2 H+ + NADH + Chloroacetic acid  (cytosol)
   Genes: BPNJPA_01710 or BPNJPA_01715 or BPNJPA_14555

29. 3-Methylbutanol:NAD(P) oxidoreductase, EC 1.1.1.1
   NAD + Isoamyl alcohol <=> H+ + NADH + 3-Methylbutanal  (cytosol)
   Genes: BPNJPA_00800

30. Aldehyde:NAD+ oxidoreductase, EC 1.2.1.3, 1.1.1.70
   H2O + NAD + Perillaldehyde <=> 2 H+ + NADH + Perillic acid  (cytosol)
   Genes: BPNJPA_01710 or BPNJPA_01715 or BPNJPA_14555

31. 1-hydroxymethylnaphthalene:NAD+ oxidoreductase, EC 1.1.1.1
   NAD + 1-Naphthalenemethanol <=> H+ + NADH + 1-Naphthaldehyde  (cytosol)
   Genes: BPNJPA_00800

32. (2-naphthyl)methanol:NAD+ oxidoreductase, EC 1.1.1.1
   NAD + (2-Naphthyl)methanol <=> H+ + NADH + 2-Naphthaldehyde  (cytosol)
   Genes: BPNJPA_00800

33. Trichloroethanol:NAD+ oxidoreductase, EC 1.1.1.1
   H+ + NADH + Chloral hydrate => H2O + NAD + Trichloroethanol  (cytosol)
   Genes: BPNJPA_00800

34. 1-octanal dehydrogenase (NAD+), EC 1.2.1.3, 1.1.1.70
   H2O + NAD + octanal <=> 2 H+ + NADH + octanoate  (cytosol)
   Genes: BPNJPA_01710 or BPNJPA_01715 or BPNJPA_14555

35. alcophosphamide:NAD+ oxidoreductase, EC 1.1.1.1
   H+ + NADH + Aldophosphamide <=> NAD + Alcophosphamide  (cytosol)
   Genes: BPNJPA_00800

36. 2-phenyl-1,3-propanediol monocarbamate:NAD+ oxidoreductase, EC 1.1.1.1
   NAD + 2-Phenyl-1,3-propanediol monocarbamate <=> H+ + NADH + 3-Carbamoyl-2-phenylpropionaldehyde  (cytosol)
   Genes: BPNJPA_00800

37. 4-hydroxy-5-phenyltetrahydro-1,3-oxazin-2-one:NAD+ oxidoreductase, EC 1.1.1.1
   NAD + 4-Hydroxy-5-phenyltetrahydro-1,3-oxazin-2-one <=> H+ + NADH + 5-Phenyl-1,3-oxazinane-2,4-dione  (cytosol)
   Genes: BPNJPA_00800

38. trans-3-Chloro-2-propene-1-ol:NAD+ oxidoreductase, EC 1.1.1.1
   NAD + trans-3-Chloro-2-propene-1-ol <=> H+ + NADH + 3-Chloroallyl aldehyde  (cytosol)
   Genes: BPNJPA_00800

39. cis-3-Chloro-2-propene-1-ol:NAD+ oxidoreductase, EC 1.1.1.1
   NAD + cis-3-Chloro-2-propene-1-ol <=> H+ + NADH + cis-3-Chloroallyl aldehyde  (cytosol)
   Genes: BPNJPA_00800

40. 3-Butyn-1-al:NAD+ oxidoreductase, EC 1.2.1.3, 1.1.1.70
   H2O + NAD + 3-Butyn-1-al <=> 2 H+ + NADH + 3-Butynoate  (cytosol)
   Genes: BPNJPA_01710 or BPNJPA_01715 or BPNJPA_14555

41. ALDEHYDE DEHYDROGENASE, EC 1.2.1.3, 1.1.1.70
   H2O + NAD + 2-Oxopropanal => Pyruvate + 2 H+ + NADH  (cytosol)
   Genes: BPNJPA_01710 or BPNJPA_01715 or BPNJPA_14555

Genes: BPNJPA_01710, BPNJPA_01715, BPNJPA_14555, BPNJPA_00800, BPNJPA_00280, BPNJPA_09320, BPNJPA_12300, BPNJPA_07535

Subsystem: phytol degradation